KBase model GCF_000006925.2: Methane metabolism
Organism: Shigella flexneri 2a str. 301
3 reactions and 6 genes.
The model file names no subsystems; reactions are grouped by the subsystem or pathway that their identifiers have in BiGG, VMH, KEGG or MetaCyc, so a group may be only a fragment of its pathway.

1. ATP:D-fructose-6-phosphate 1-phosphotransferase, EC 2.7.1.11
   ATP + D-fructose-6-phosphate <=> ADP + H+ + D-fructose-1,6-bisphosphate  (cytosol)
   Genes: pfkB or pfkA
   KEGG R00756

2. D-Fructose-1,6-bisphosphate 1-phosphohydrolase, EC 3.1.3.11
   H2O + D-fructose-1,6-bisphosphate => Phosphate + D-fructose-6-phosphate  (cytosol)
   Genes: glpX or fbp
   KEGG R00762

3. D-fructose-1,6-bisphosphate D-glyceraldehyde-3-phosphate-lyase (glycerone-phosphate-forming), EC 4.1.2.13
   D-fructose-1,6-bisphosphate <=> Glycerone-phosphate + Glyceraldehyde3-phosphate  (cytosol)
   Genes: fba or SF2159
   KEGG R01068

Genes: pfkB, pfkA, glpX, fbp, fba, SF2159